One subsystem of VYCS01-draft (chinnyy/Gapseq_sponge_MAGs), a genome-scale metabolic model of an organism or community that the file does not name: 9 reactions and 1 gene.

1. alpha-D-Glucose 1-phosphate 1,6-phosphomutase, EC 5.4.2.2, 2.7.5.1
   Glucose-1-phosphate <-> D-glucose-6-phosphate  (cytosol)
   Genes: contig_1_394421_393117

2. D-glucose-6-phosphate aldose-ketose-isomerase, EC 5.3.1.9
   D-glucose-6-phosphate <-> D-fructose-6-phosphate  (cytosol)
   Genes: contig_1_394421_393117

3. beta-D-Glucose 6-phosphate ketol-isomerase, EC 5.3.1.9
   beta-D-Glucose 6-phosphate <-> D-fructose-6-phosphate  (cytosol)
   Genes: contig_1_394421_393117

4. alpha-D-Glucose 6-phosphate ketol-isomerase, EC 5.3.1.9
   D-glucose-6-phosphate <-> beta-D-Glucose 6-phosphate  (cytosol)
   Genes: contig_1_394421_393117

5. alpha-D-glucose 1,6-phosphomutase, EC 5.4.2.2, 2.7.5.1
   Glucose-1-phosphate <-> beta-D-Glucose 6-phosphate  (cytosol)
   Genes: contig_1_394421_393117

6. D-Ribose 1,5-phosphomutase, EC 5.4.2.2, 2.7.5.1
   Ribose 1-phosphate <-> ribose-5-phosphate  (cytosol)
   Genes: contig_1_394421_393117

7. alpha-D-Hexose 1-phosphate 1,6-phosphomutase, EC 5.4.2.2, 2.7.5.1
   alpha-D-Hexose 1-phosphate <-> alpha-D-Hexose 6-phosphate  (cytosol)
   Genes: contig_1_394421_393117

8. D-Ribose 1,5-phosphomutase, EC 5.4.2.2, 2.7.5.1
   Ribose 1-phosphate <-> alpha-D-Ribose 5-phosphate  (cytosol)
   Genes: contig_1_394421_393117

9. alpha-D-Glucose 6-phosphate ketol-isomerase, EC 5.3.1.9
   6-O-phosphonato-alpha-D-glucopyranose <-> 6-O-phosphonato-beta-D-fructofuranose  (cytosol)
   Genes: contig_1_394421_393117

Subsystem: sucrose biosynthesis II